# Histidine metabolism - Bifidobacterium longum subsp. longum JDM301
KEGG pathway bll00340
Organism: Bifidobacterium longum subsp. longum JDM301 (Prokaryotes > Bacteria > Actinomycetota > Bifidobacterium)
Genes are placed on KEGG's reference pathway by orthology. The organism may not use every step.
Class: Metabolism > Amino acid metabolism

[Histidine biosynthesis, PRPP => histidine (module M00026, partly present)]
Step 1: 5-Phospho-alpha-D-ribose 1-diphosphate <=> 1-(5-Phospho-D-ribosyl)-ATP. 1-(5-Phospho-D-ribosyl)-ATP + Diphosphate <=> ATP + 5-Phospho-alpha-D-ribose 1-diphosphate (R01071, EC 2.4.2.17). Catalysed by ATP phosphoribosyltransferase: hisG (BLJ_1018).
Step 2: 1-(5-Phospho-D-ribosyl)-ATP => Phosphoribosyl-AMP. 1-(5-Phospho-D-ribosyl)-ATP + H2O <=> Phosphoribosyl-AMP + Diphosphate (R04035, EC 3.6.1.31). Catalysed by phosphoribosyl-ATP pyrophosphohydrolase: hisE (BLJ_1017).
Step 3: Phosphoribosyl-AMP => 5-(5-Phospho-D-ribosylaminoformimino)-1-(5-phosphoribosyl)-imidazole-4-carboxamide. Phosphoribosyl-AMP + H2O <=> 5-(5-Phospho-D-ribosylaminoformimino)-1-(5-phosphoribosyl)-imidazole-4-carboxamide (R04037, EC 3.5.4.19). Catalysed by phosphoribosyl-AMP cyclohydrolase: hisI (BLJ_1095).
Step 4: 5-(5-Phospho-D-ribosylaminoformimino)-1-(5-phosphoribosyl)-imidazole-4-carboxamide <=> N-(5'-Phospho-D-1'-ribulosylformimino)-5-amino-1-(5''-phospho-D-ribosyl)-4-imidazolecarboxamide (R04640, EC 5.3.1.16). Catalysed by phosphoribosyl isomerase A: BLJ_1325.
Step 5: N-(5'-Phospho-D-1'-ribulosylformimino)-5-amino-1-(5''-phospho-D-ribosyl)-4-imidazolecarboxamide => D-erythro-1-(Imidazol-4-yl)glycerol 3-phosphate. N-(5'-Phospho-D-1'-ribulosylformimino)-5-amino-1-(5''-phospho-D-ribosyl)-4-imidazolecarboxamide + L-Glutamine <=> D-erythro-1-(Imidazol-4-yl)glycerol 3-phosphate + 1-(5'-Phosphoribosyl)-5-amino-4-imidazolecarboxamide + L-Glutamate (R04558, EC 4.3.2.10). Catalysed by imidazole glycerol-phosphate synthase subunit HisF: BLJ_1096; imidazole glycerol-phosphate synthase subunit HisH: hisH (BLJ_1326).
Step 6: D-erythro-1-(Imidazol-4-yl)glycerol 3-phosphate => 3-(Imidazol-4-yl)-2-oxopropyl phosphate. D-erythro-1-(Imidazol-4-yl)glycerol 3-phosphate <=> 3-(Imidazol-4-yl)-2-oxopropyl phosphate + H2O (R03457, EC 4.2.1.19). Catalysed by imidazoleglycerol-phosphate dehydratase: hisB (BLJ_1328).
Step 7: 3-(Imidazol-4-yl)-2-oxopropyl phosphate <=> L-Histidinol phosphate. L-Histidinol phosphate + 2-Oxoglutarate <=> 3-(Imidazol-4-yl)-2-oxopropyl phosphate + L-Glutamate (R03243, EC 2.6.1.9). Catalysed by histidinol-phosphate aminotransferase: BLJ_1329.
Step 8: L-Histidinol phosphate => L-Histidinol. Reaction R03013. No gene is listed for this step.
Step 9: L-Histidinol => L-Histidinal. L-Histidinol + NAD+ <=> L-Histidinal + NADH + H+ (R03012, EC 1.1.1.23). Catalysed by histidinol dehydrogenase: hisD (BLJ_1330).
Step 10: L-Histidinal => L-Histidine. L-Histidinal + H2O + NAD+ <=> L-Histidine + NADH + H+ (R01163, EC 1.1.1.23). Catalysed by histidinol dehydrogenase: hisD.

[Further reactions]
  L-Histidine => Urocanate. L-Histidine <=> Urocanate + Ammonia (R01168, EC 4.3.1.3). Catalysed by histidine ammonia-lyase: BLJ_1864.
  L-Glutamate + L-Cysteine => gamma-L-Glutamyl-L-cysteine. ATP + L-Glutamate + L-Cysteine <=> ADP + Orthophosphate + gamma-L-Glutamyl-L-cysteine (R00894, EC 6.3.2.2). Catalysed by glutamate---cysteine ligase: BLJ_1541.
  Imidazole-4-acetaldehyde => Imidazole-4-acetate. Imidazole-4-acetaldehyde + NAD+ + H2O <=> Imidazole-4-acetate + NADH + H+ (R04065, EC 1.2.1.3). Catalysed by aldehyde dehydrogenase (NAD+): BLJ_0565.
